Transport, endoplasmic reticular in Homo sapiens
Subsystem of backUp (SysBioChalmers/LiverCellMetabolismSimulation), a genome-scale metabolic model of Homo sapiens. It holds 179 reactions and 40 genes.

reaction | equation | compartment | EC | gene rule | PMID
HMR_7294 | glucosyl-(alpha-D-mannosyl)6-beta-D-mannosyl-diacetylchitobiosyl-L-asparagine (protein) [endoplasmic reticulum] => glucosyl-(alpha-D-mannosyl)6-beta-D-mannosyl-diacetylchitobiosyl-L-asparagine (protein) [Golgi apparatus] | several | - | - | -
HMR_7295 | (alpha-D-Glucosyl)3-(alpha-D-mannosyl)8-beta-D-mannosyl-diacetylchitobiosyl-L-asparagine (protein) [endoplasmic reticulum] => (alpha-D-Glucosyl)3-(alpha-D-mannosyl)8-beta-D-mannosyl-diacetylchitobiosyl-L-asparagine (protein) [Golgi apparatus] | several | - | - | -
HMR_7296 | (alpha-D-Glucosyl)2-(alpha-D-mannosyl)8-beta-D-mannosyl-diacetylchitobiosyl-L-asparagine (protein) [endoplasmic reticulum] => (alpha-D-Glucosyl)2-(alpha-D-mannosyl)8-beta-D-mannosyl-diacetylchitobiosyl-L-asparagine (protein) [Golgi apparatus] | several | - | - | -
HMR_7297 | (alpha-D-Glucosyl)-(alpha-D-mannosyl)8-beta-D-mannosyl-diacetylchitobiosyl-L-asparagine (protein) [endoplasmic reticulum] => (alpha-D-Glucosyl)-(alpha-D-mannosyl)8-beta-D-mannosyl-diacetylchitobiosyl-L-asparagine (protein) [Golgi apparatus] | several | - | - | -
HMR_7298 | glucosyl-(alpha-D-mannosyl)7-beta-D-mannosyl-diacetylchitobiosyl-L-asparagine, isoform B (protein) [endoplasmic reticulum] => glucosyl-(alpha-D-mannosyl)7-beta-D-mannosyl-diacetylchitobiosyl-L-asparagine, isoform B (protein) [Golgi apparatus] | several | - | - | -
HMR_7299 | glucosyl-(alpha-D-mannosyl)7-beta-D-mannosyl-diacetylchitobiosyl-L-asparagine, isoform C (protein) [endoplasmic reticulum] => glucosyl-(alpha-D-mannosyl)7-beta-D-mannosyl-diacetylchitobiosyl-L-asparagine, isoform C (protein) [Golgi apparatus] | several | - | - | -
HMR_7300 | (alpha-D-mannosyl)7-beta-D-mannosyl-diacetylchitobiosyl-L-asparagine, isoform B (protein) [endoplasmic reticulum] => (alpha-D-mannosyl)7-beta-D-mannosyl-diacetylchitobiosyl-L-asparagine, isoform B (protein) [Golgi apparatus] | several | - | - | -
HMR_0026 | activation-ppara [cytosol] => activation-ppara [endoplasmic reticulum] | several | - | FDFT1 or HMGCR or CYP1A1 or FADS1 or CYP7A1 or CYP4A11 or UGT1A9 | -
HMR_1619 | 3alpha,7alpha,12alpha-trihydroxy-5beta-cholestanate [cytosol] <=> 3alpha,7alpha,12alpha-trihydroxy-5beta-cholestanate [endoplasmic reticulum] | several | 6.2.1.7 | SLC27A5 or SLC27A2 | -
7Alpha-Hydroxycholest-4-En-3-One 12Alpha-Hydroxylase | 25(R)THCA-CoA [cytosol] <=> 25(R)THCA-CoA [endoplasmic reticulum] | several | 1.14.13.95 | CYP8B1 | -
HMR_1695 | 3alpha,7alpha-dihydroxy-5beta-cholestanate [cytosol] <=> 3alpha,7alpha-dihydroxy-5beta-cholestanate [endoplasmic reticulum] | several | - | - | -
HMR_1725 | chenodeoxycholoyl-CoA [cytosol] <=> chenodeoxycholoyl-CoA [endoplasmic reticulum] | several | - | - | -
HMR_1850 | cholate [cytosol] <=> cholate [endoplasmic reticulum] | several | - | - | -
HMR_1854 | chenodiol [cytosol] <=> chenodiol [endoplasmic reticulum] | several | - | - | -
HMR_7307 | (alpha-D-mannosyl)8-beta-D-mannosyl-diacetylchitobiosyl-L-asparagine (protein) [endoplasmic reticulum] => (alpha-D-mannosyl)8-beta-D-mannosyl-diacetylchitobiosyl-L-asparagine (protein) [Golgi apparatus] | several | - | - | -
HMR_1809 | 5beta-cholestan-3alpha,7alpha,12alpha-triol [cytosol] <=> 5beta-cholestan-3alpha,7alpha,12alpha-triol [endoplasmic reticulum] | several | - | - | -
HMR 0020 | cholesterol-ester pool [cytosol] <=> cholesterol-ester pool [endoplasmic reticulum] | several | - | - | -
HMR_0461 | PC-LD pool [cytosol] <=> PC-LD pool [endoplasmic reticulum] | several | - | PCTP | -
HMR_0462 | 2-lysolecithin pool [cytosol] <=> 2-lysolecithin pool [endoplasmic reticulum] | several | - | - | -
HMR_0464 | PE-LD pool [cytosol] <=> PE-LD pool [endoplasmic reticulum] | several | - | - | -
HMR_0466 | PS-LD pool [cytosol] <=> PS-LD pool [endoplasmic reticulum] | several | - | - | -
HMR 0467 | PI pool [cytosol] <=> PI pool [endoplasmic reticulum] | several | - | - | -
HMR_0664 | TAG-LD pool [cytosol] <=> TAG-LD pool [endoplasmic reticulum] | several | - | DAGLA or DAGLB | -
HMR_0730 | ceramide pool [cytosol] <=> ceramide pool [endoplasmic reticulum] | several | - | VAPA or CERT1 or VAPB or CSNK1G2 or PPM1L or PRKD1 | -
HMR_0768 | glucosylceramide pool [cytosol] => glucosylceramide pool [endoplasmic reticulum] | several | - | - | -
HMR 0771 | SM pool [cytosol] <=> SM pool [endoplasmic reticulum] | several | - | - | -
HMR 0966 | 5(S)-HETE [cytosol] => 5(S)-HETE [endoplasmic reticulum] | several | - | - | -
HMR_1035 | GSH [cytosol] <=> GSH [endoplasmic reticulum] | several | - | - | -
HMR_1143 | 5-oxo-6-trans-LTB4 [cytosol] <=> 5-oxo-6-trans-LTB4 [endoplasmic reticulum] | several | - | - | -
HMR_1189 | 5-oxo-(6E)-12-epi-LTB4 [cytosol] <=> 5-oxo-(6E)-12-epi-LTB4 [endoplasmic reticulum] | several | - | - | -
HMR_1240 | 10,11-dihydro-20-trihydroxy-LTB4 [endoplasmic reticulum] => 10,11-dihydro-20-trihydroxy-LTB4 [cytosol] | several | - | - | -
HMR_1252 | 20-CoA-20-oxo-LTB4 [cytosol] <=> 20-CoA-20-oxo-LTB4 [endoplasmic reticulum] | several | - | - | -
HMR_1269 | 10,11-dihydro-LTB4-CoA [cytosol] => 10,11-dihydro-LTB4-CoA [endoplasmic reticulum] | several | - | - | -
HMR 1306 | prostaglandin G2 [cytosol] <=> prostaglandin G2 [endoplasmic reticulum] | several | - | - | -
HMR_1309 | prostaglandin I2 [cytosol] <=> prostaglandin I2 [endoplasmic reticulum] | several | - | - | -
HMR 1311 | prostaglandin H2 [cytosol] <=> prostaglandin H2 [endoplasmic reticulum] | several | - | - | -
HMR 1316 | thromboxane B2 [cytosol] <=> thromboxane B2 [endoplasmic reticulum] | several | - | - | -
HMR 1331 | prostaglandin D2 [cytosol] <=> prostaglandin D2 [endoplasmic reticulum] | several | - | - | -
Prostaglandin-Endoperoxide Synthase | 2 H+ [cytosol] + prostaglandin G1 [cytosol] <=> H2O [endoplasmic reticulum] + prostaglandin H1 [cytosol] | several | 1.14.99.1 | PTGS2 or PTGS1 | -
HMR_1530 | cholesterol [cytosol] <=> cholesterol [endoplasmic reticulum] | several | - | - | -
HMR_1672 | 7alpha-hydroxycholest-4-en-3-one [cytosol] <=> 7alpha-hydroxycholest-4-en-3-one [endoplasmic reticulum] | several | - | - | -
HMR_1937 | pregnenolone [cytosol] <=> pregnenolone [endoplasmic reticulum] | several | - | - | -
HMR_1998 | cortisol [cytosol] <=> cortisol [endoplasmic reticulum] | several | - | - | -
HMR_2039 | estrone [cytosol] <=> estrone [endoplasmic reticulum] | several | - | - | -
HMR_2066 | estrone-2,3-quinone [cytosol] <=> estrone-2,3-quinone [endoplasmic reticulum] | several | - | - | -
HMR_2081 | estrone-3,4-quinone [cytosol] <=> estrone-3,4-quinone [endoplasmic reticulum] | several | - | - | -
HMR_2092 | 17beta-estradiol-3,4-quinone [cytosol] <=> 17beta-estradiol-3,4-quinone [endoplasmic reticulum] | several | - | - | -
HMR_2103 | 17beta-estradiol-2,3-quinone [cytosol] <=> 17beta-estradiol-2,3-quinone [endoplasmic reticulum] | several | - | - | -
HMR_2554 | leukotriene B5 [cytosol] <=> leukotriene B5 [endoplasmic reticulum] | several | - | - | -
HMR 2569 | EPA [cytosol] <=> EPA [endoplasmic reticulum] | several | - | - | -
HMR_2777 | L-carnitine [cytosol] <=> L-carnitine [endoplasmic reticulum] | several | - | SLC22A5 | -
HMR 3953 | 6-phospho-D-gluconate [cytosol] <=> 6-phospho-D-gluconate [endoplasmic reticulum] | several | - | - | -
HMR_4123 | UDP-glucuronate [cytosol] <=> UDP-glucuronate [endoplasmic reticulum] | several | - | - | -
HMR_4880 | UDP-glucuronate [cytosol] + UMP [endoplasmic reticulum] <=> UDP-glucuronate [endoplasmic reticulum] + UMP [cytosol] | several | - | SLC35D1 | -
HMR_4126 | UDP-xylose [endoplasmic reticulum] + UMP [cytosol] => UDP-xylose [cytosol] + UMP [endoplasmic reticulum] | several | - | - | -
HMR_4879 | UDP-glucose [cytosol] + UMP [endoplasmic reticulum] <=> UDP-glucose [endoplasmic reticulum] + UMP [cytosol] | several | - | - | -
HMR_4878 | UDP-glucose [cytosol] <=> UDP-glucose [endoplasmic reticulum] | several | - | - | -
HMR_8369 | UDP-N-acetyl-D-galactosamine [cytosol] + UMP [endoplasmic reticulum] <=> UDP-N-acetyl-D-galactosamine [endoplasmic reticulum] + UMP [cytosol] | several | - | SLC35D1 | -
HMR_8859 | UMP [cytosol] <=> UMP [endoplasmic reticulum] | several | - | - | -
HMR_4881 | UDP-N-acetylglucosamine [cytosol] + UMP [endoplasmic reticulum] => UDP-N-acetylglucosamine [endoplasmic reticulum] + UMP [cytosol] | several | - | SLC35D2 | -
HMR 6385 | UDP-galactose [cytosol] + UMP [endoplasmic reticulum] => UDP-galactose [endoplasmic reticulum] + UMP [cytosol] | several | - | SLC35A2 | -
HMR_4765 | bilirubin [cytosol] <=> bilirubin [endoplasmic reticulum] | several | - | - | -
HMR_5004 | bilirubin [cytosol] + Na+ [cytosol] <=> bilirubin [endoplasmic reticulum] + Na+ [endoplasmic reticulum] | several | - | - | -
HMR_4846 | AMP [cytosol] + ATP [endoplasmic reticulum] <=> AMP [endoplasmic reticulum] + ATP [cytosol] | several | - | - | -
HMR_4856 | glucose-6-phosphate [cytosol] <=> glucose-6-phosphate [endoplasmic reticulum] | several | - | GPI or SLC37A4 | -
HMR_4860 | inositol [cytosol] => inositol [endoplasmic reticulum] | several | - | - | -
HMR_4876 | ribose-5-phosphate [cytosol] <=> ribose-5-phosphate [endoplasmic reticulum] | several | - | ENSG00000233588 | -
HMR_4877 | ribulose-5-phosphate [cytosol] <=> ribulose-5-phosphate [endoplasmic reticulum] | several | - | - | -
HMR_4883 | H2O [cytosol] <=> H2O [endoplasmic reticulum] | several | - | - | -
HMR_4894 | O2 [cytosol] <=> O2 [endoplasmic reticulum] | several | - | - | -
HMR_4906 | ADP [endoplasmic reticulum] + ATP [cytosol] => ADP [cytosol] + ATP [endoplasmic reticulum] | several | - | - | -
HMR_4913 | CoA [cytosol] <=> CoA [endoplasmic reticulum] | several | - | - | -
HMR_4917 | CO2 [cytosol] <=> CO2 [endoplasmic reticulum] | several | - | - | -
HMR_4941 | CMP [cytosol] <=> CMP [endoplasmic reticulum] | several | - | - | -
HMR_4942 | formate [cytosol] <=> formate [endoplasmic reticulum] | several | - | SLC19A1 | -
HMR_4960 | N-acetylglucosamine [cytosol] <=> N-acetylglucosamine [endoplasmic reticulum] | several | - | - | -
HMR_5012 | N-acetyl-D-mannosamine [endoplasmic reticulum] => N-acetyl-D-mannosamine [compartment s] | several | - | - | -
HMR_5027 | glucose [cytosol] <=> glucose [endoplasmic reticulum] | several | - | SLC2A1 | -
HMR_5203 | apoB100 [cytosol] => apoB100 [endoplasmic reticulum] | several | - | - | -
HMR_5205 | apoA1 [cytosol] => apoA1 [endoplasmic reticulum] | several | - | - | -
HMR_5207 | apoC1 [cytosol] => apoC1 [endoplasmic reticulum] | several | - | - | -
HMR_5209 | apoC2 [cytosol] => apoC2 [endoplasmic reticulum] | several | - | - | -
HMR_5210 | apoC3 [cytosol] => apoC3 [endoplasmic reticulum] | several | - | - | -
HMR_5211 | apoE [cytosol] => apoE [endoplasmic reticulum] | several | - | - | -
HMR_5245 | VLDL [endoplasmic reticulum] => VLDL [compartment s] | several | - | - | -
HMR_5342 | H+ [cytosol] + Pi [cytosol] <=> H+ [endoplasmic reticulum] + Pi [endoplasmic reticulum] | several | - | SLC17A7 or SLC17A3 | -
HMR_5347 | PPi [cytosol] <=> PPi [endoplasmic reticulum] | several | - | - | -
HMR_5354 | CDP-choline [cytosol] <=> CDP-choline [endoplasmic reticulum] | several | - | - | -
HMR_6386 | glucose-6-phosphate [cytosol] + Pi [endoplasmic reticulum] => glucose-6-phosphate [endoplasmic reticulum] + Pi [cytosol] | several | - | SLC37A4 | -
HMR_6387 | Na+ [cytosol] + Pi [cytosol] <=> Na+ [endoplasmic reticulum] + Pi [endoplasmic reticulum] | several | - | - | -
HMR_6388 | Pi [endoplasmic reticulum] + PPi [cytosol] <=> Pi [cytosol] + PPi [endoplasmic reticulum] | several | - | - | -
HMR_6425 | alpha-tocotrienol [cytosol] <=> alpha-tocotrienol [endoplasmic reticulum] | several | - | - | -
HMR_6430 | 13-carboxy-alpha-tocotrienol [endoplasmic reticulum] => 13-carboxy-alpha-tocotrienol [cytosol] | several | - | - | -
HMR_6440 | gamma-tocotrienol [cytosol] <=> gamma-tocotrienol [endoplasmic reticulum] | several | - | - | -
HMR_6445 | 13-carboxy-gamma-tocotrienol [endoplasmic reticulum] => 13-carboxy-gamma-tocotrienol [cytosol] | several | - | - | -
HMR_6463 | gamma-tocopherol [cytosol] <=> gamma-tocopherol [endoplasmic reticulum] | several | - | - | -
HMR_6468 | 13-carboxy-gamma-tocopherol [cytosol] <=> 13-carboxy-gamma-tocopherol [endoplasmic reticulum] | several | - | - | -
HMR_6475 | alpha-tocopherol [cytosol] <=> alpha-tocopherol [endoplasmic reticulum] | several | - | - | -
HMR_6480 | 13-carboxy-alpha-tocopherol [endoplasmic reticulum] => 13-carboxy-alpha-tocopherol [cytosol] | several | - | - | -
HMR 6629 | retinol [cytosol] <=> retinol [endoplasmic reticulum] | several | - | - | -
HMR_6797 | triiodothyronine [cytosol] <=> triiodothyronine [endoplasmic reticulum] | several | - | - | -
HMR_6990 | iodide [cytosol] <=> iodide [endoplasmic reticulum] | several | - | - | -
HMR 7257 | dolichyl-phosphate [endoplasmic reticulum] => dolichyl-phosphate [cytosol] | several | - | - | -
HMR_7262 | dolichol [cytosol] <=> dolichol [endoplasmic reticulum] | several | - | - | -
HMR_7272 | dolichyl-phosphate-D-mannose [cytosol] => dolichyl-phosphate-D-mannose [endoplasmic reticulum] | several | - | - | -
HMR_7273 | G00006 [cytosol] => G00006 [endoplasmic reticulum] | several | - | - | -
HMR_7649 | estradiol-17beta 3-glucuronide [cytosol] <=> estradiol-17beta 3-glucuronide [endoplasmic reticulum] | several | - | SLCO1A2 or SLCO4A1 or SLCO1B3 or SLCO1B1 or SLCO1C1 | -
HMR_7766 | SAM [cytosol] <=> SAM [endoplasmic reticulum] | several | - | - | -
HMR_7768 | SAH [cytosol] <=> SAH [endoplasmic reticulum] | several | - | - | -
HMR_7772 | NAD+ [endoplasmic reticulum] => NAD+ [cytosol] | several | - | - | -
HMR_7776 | NADH [cytosol] => NADH [endoplasmic reticulum] | several | - | - | -
HMR_7778 | NADP+ [endoplasmic reticulum] => NADP+ [cytosol] | several | - | - | -
HMR_7780 | NADPH [cytosol] => NADPH [endoplasmic reticulum] | several | - | - | -
HMR_7784 | AMP [cytosol] <=> AMP [endoplasmic reticulum] | several | - | - | -
HMR_7789 | FADH2 [cytosol] => FADH2 [endoplasmic reticulum] | several | - | - | -
HMR_7791 | FAD [endoplasmic reticulum] => FAD [cytosol] | several | - | - | -
HMR_7929 | 11-deoxycortisol [cytosol] <=> 11-deoxycortisol [endoplasmic reticulum] | several | - | - | -
HMR_7933 | 11-deoxycorticosterone [cytosol] <=> 11-deoxycorticosterone [endoplasmic reticulum] | several | - | - | -
HMR 7944 | estrone 3-sulfate [cytosol] <=> estrone 3-sulfate [endoplasmic reticulum] | several | - | - | -
HMR 7947 | pregnenolone sulfate [cytosol] <=> pregnenolone sulfate [endoplasmic reticulum] | several | - | - | -
HMR 7949 | cholesterol-sulfate [cytosol] <=> cholesterol-sulfate [endoplasmic reticulum] | several | - | - | -
HMR_7953 | dehydroepiandrosterone [cytosol] <=> dehydroepiandrosterone [endoplasmic reticulum] | several | - | - | -
HMR_7956 | testosterone [cytosol] <=> testosterone [endoplasmic reticulum] | several | - | - | -
HMR_7960 | 6beta-hydroxytestosterone [cytosol] <=> 6beta-hydroxytestosterone [endoplasmic reticulum] | several | - | - | -
HMR_7963 | estrone-glucuronide [cytosol] <=> estrone-glucuronide [endoplasmic reticulum] | several | - | - | -
HMR_7966 | androsterone-glucuronide [cytosol] <=> androsterone-glucuronide [endoplasmic reticulum] | several | - | - | -
HMR_7969 | estradiol-17beta [cytosol] <=> estradiol-17beta [endoplasmic reticulum] | several | - | - | -
HMR_7981 | etiocholan-3alpha-ol-17-one 3-glucuronide [cytosol] <=> etiocholan-3alpha-ol-17-one 3-glucuronide [endoplasmic reticulum] | several | - | - | -
HMR_7983 | estriol [cytosol] <=> estriol [endoplasmic reticulum] | several | - | - | -
HMR_7985 | 16-glucuronide-estriol [cytosol] <=> 16-glucuronide-estriol [endoplasmic reticulum] | several | - | - | -
HMR_7988 | 5-alpha-dihydrotestosterone [cytosol] <=> 5-alpha-dihydrotestosterone [endoplasmic reticulum] | several | - | - | -
HMR_7989 | 5alpha-dihydrotestosterone-glucuronide [cytosol] <=> 5alpha-dihydrotestosterone-glucuronide [endoplasmic reticulum] | several | - | - | -
HMR_8030 | N6,N6,N6-trimethyl-L-lysine [endoplasmic reticulum] => N6,N6,N6-trimethyl-L-lysine [cytosol] | several | - | - | -
HMR_8058 | ebastine [cytosol] <=> ebastine [endoplasmic reticulum] | several | - | - | -
HMR_8060 | hydroxylated-ebastine [cytosol] <=> hydroxylated-ebastine [endoplasmic reticulum] | several | - | - | -
HMR_8234 | sphingosine-1-phosphate [cytosol] <=> sphingosine-1-phosphate [endoplasmic reticulum] | several | - | - | -
HMR_8236 | sphingosine [cytosol] <=> sphingosine [endoplasmic reticulum] | several | - | - | -
HMR_8239 | sphinganine-1-phosphate [cytosol] <=> sphinganine-1-phosphate [endoplasmic reticulum] | several | - | - | -
HMR_8347 | L-gulono-1,4-lactone [cytosol] => L-gulono-1,4-lactone [endoplasmic reticulum] | several | - | - | -
HMR_8350 | D-glucurono-6,3-lactone [cytosol] <=> D-glucurono-6,3-lactone [endoplasmic reticulum] | several | - | - | -
HMR_8351 | L-gulonate [endoplasmic reticulum] => L-gulonate [cytosol] | several | - | - | -
HMR_8358 | acetaldehyde [cytosol] <=> acetaldehyde [endoplasmic reticulum] | several | - | - | -
HMR_8382 | glucosaminyl-acylphosphatidylinositol [cytosol] => glucosaminyl-acylphosphatidylinositol [endoplasmic reticulum] | several | - | - | -
HMR_8526 | choline [cytosol] <=> choline [endoplasmic reticulum] | several | - | - | -
HMR_8553 | LTD4 [cytosol] <=> LTD4 [endoplasmic reticulum] | several | - | - | -
HMR_8594 | androsterone [cytosol] <=> androsterone [endoplasmic reticulum] | several | - | - | -
HMR_8651 | carbamoyl-phosphate [cytosol] + Pi [cytosol] + PPi [cytosol] <=> carbamoyl-phosphate [endoplasmic reticulum] + Pi [endoplasmic reticulum] + PPi [endoplasmic reticulum] | several | - | - | -
HMR_8681 | corticosterone [cytosol] <=> corticosterone [endoplasmic reticulum] | several | - | - | -
HMR_8715 | retinoyl-glucuronide [endoplasmic reticulum] => retinoyl-glucuronide [cytosol] | several | - | - | -
HMR_8716 | 13-cis-retinoate [cytosol] => 13-cis-retinoate [endoplasmic reticulum] | several | - | - | -
HMR_8719 | 13-cis-retinoyl-glucuronide [endoplasmic reticulum] => 13-cis-retinoyl-glucuronide [cytosol] | several | - | - | -
HMR_8722 | retinoate [cytosol] => retinoate [endoplasmic reticulum] | several | - | - | -
HMR_8737 | sphinganine [cytosol] <=> sphinganine [endoplasmic reticulum] | several | - | - | -
HMR_8851 | testosterone glucuronide [cytosol] <=> testosterone glucuronide [endoplasmic reticulum] | several | - | - | -
HMR_8855 | thromboxane A2 [cytosol] <=> thromboxane A2 [endoplasmic reticulum] | several | - | - | -
HMR_8886 | glucuronate [cytosol] => glucuronate [endoplasmic reticulum] | several | - | - | -
HMR_8888 | glutamate [cytosol] <=> glutamate [endoplasmic reticulum] | several | - | - | -
HMR_8906 | 4-hydroxy-17beta-estradiol [cytosol] <=> 4-hydroxy-17beta-estradiol [endoplasmic reticulum] | several | - | - | -
HMR_8914 | leukotriene A4 [cytosol] <=> leukotriene A4 [endoplasmic reticulum] | several | - | - | -
HMR_8915 | leukotriene B4 [cytosol] <=> leukotriene B4 [endoplasmic reticulum] | several | - | - | -
HMR_8919 | mannose [endoplasmic reticulum] => mannose [cytosol] | several | - | - | -
HMR_8921 | methanol [cytosol] <=> methanol [endoplasmic reticulum] | several | - | - | -
HMR 9177 | etiocholanolone [cytosol] <=> etiocholanolone [endoplasmic reticulum] | several | - | - | -
HMR_9200 | zinc [cytosol] <=> zinc [endoplasmic reticulum] | several | - | SLC39A7 or ENSG00000206217 or ENSG00000206288 | -
HMR 9625 | 1,2-diacylglycerol-LD-PE pool [endoplasmic reticulum] => 1,2-diacylglycerol-LD-PE pool [cytosol] | several | - | - | -
HMR 9626 | sulfate [endoplasmic reticulum] <=> sulfate [cytosol] | several | - | - | -
HMR 9627 | LacCer pool [endoplasmic reticulum] <=> LacCer pool [cytosol] | several | - | - | -
HMR 9628 | GSSG [endoplasmic reticulum] <=> GSSG [cytosol] | several | - | - | -
HMR 9629 | gpi_sig [endoplasmic reticulum] <=> gpi_sig [cytosol] | several | - | - | -
HMR 9630 | m3gacpail_prot heparan sulfate [endoplasmic reticulum] <=> m3gacpail_prot heparan sulfate [cytosol] | several | - | - | -
HMR 9631 | mem2emgacpail_prot heparan sulfate [endoplasmic reticulum] <=> mem2emgacpail_prot heparan sulfate [cytosol] | several | - | - | -
HMR_9632 | dem2emgacpail_prot heparan sulfate [endoplasmic reticulum] <=> dem2emgacpail_prot heparan sulfate [cytosol] | several | - | - | -
HMR_9633 | dgpi_prot heparan sulfate [endoplasmic reticulum] <=> dgpi_prot heparan sulfate [cytosol] | several | - | - | -
HMR 9634 | ethanolamine-phosphate [endoplasmic reticulum] <=> ethanolamine-phosphate [cytosol] | several | - | - | -
HMR 9716 | deoxycholoyl-CoA [endoplasmic reticulum] <=> deoxycholoyl-CoA [cytosol] | several | - | - | -
HMR_9724 | phosphatidate-LD-PC pool [endoplasmic reticulum] => phosphatidate-LD-PC pool [cytosol] | several | - | - | -
HMR_9732 | glycophosphatidylinositol-(GPI)-anchored-protein-precursor [endoplasmic reticulum] <=> glycophosphatidylinositol-(GPI)-anchored-protein-precursor [cytosol] | several | - | - | -
HMR_1592 | 7alpha,12alpha-dihydroxycholest-4-en-3-one [endoplasmic reticulum] + 2 ATP [endoplasmic reticulum] + 2 H2O [endoplasmic reticulum] => 7alpha,12alpha-dihydroxycholest-4-en-3-one [cytosol] + 2 ADP [endoplasmic reticulum] + 2 Pi [endoplasmic reticulum] | several | - | - | -
HMR_1593 | 7alpha,12alpha-dihydroxycholest-4-en-3-one [cytosol] <=> 7alpha,12alpha-dihydroxycholest-4-en-3-one [endoplasmic reticulum] | several | - | - | -